One subsystem of Bradyrhizobium japonicum (jmcamza/biotech-strains-gems), a genome-scale metabolic model of Bradyrhizobium japonicum: 10 reactions and 17 genes.
The model file names no subsystems; reactions are grouped by the subsystem or pathway that their identifiers have in BiGG, VMH, KEGG or MetaCyc, so a group may be only a fragment of its pathway.

1. Acetate kinase, EC 2.7.2.15
   Acetate + ATP <=> Acetyl phosphate + ADP  (cytosol)
   Genes: WP_014493528.1 or WP_014497355.1 or WP_028169510.1

2. Phosphotransacetylase, EC 2.3.1.8
   Acetyl-CoA + Phosphate <=> Acetyl phosphate + CoA  (cytosol)
   Genes: WP_014495233.1

3. Acetyl-CoA synthetase, EC 6.2.1.1
   Acetate + ATP + CoA => Acetyl-CoA + AMP + Diphosphate  (cytosol)
   Genes: WP_014490739.1 or WP_014492095.1 or WP_014495144.1

4. Aldose reductase (acetol)
   Acetol + H+ + NADPH => (S)-Propane-1,2-diol + NADP+  (cytosol)

5. (S)-Malate:(acceptor) oxidoreductase, EC 1.1.5.4
   FAD + L-Malate => FADH2 + Oxaloacetate  (cytosol)
   Genes: WP_014496351.1

6. Oxaloacetate decarboxylase, EC 4.1.1.3
   H+ + Oxaloacetate => CO2 + Pyruvate  (cytosol)
   Genes: WP_014495979.1

7. Pyruvate flavodoxin oxidoreductase, EC 1.2.7.-, 1.2.7.1
   CoA + H+ + Pyruvate + Flavodoxin (oxidized) - obsolete => Acetyl-CoA + CO2 + Flavodoxin (reduced) - obsolete  (cytosol)
   Genes: (WP_014495653.1 and WP_014497311.1) or (WP_014495653.1 and WP_028170417.1)

8. D-Lactaldehyde NAD+ oxidoreductase (glutathione-formylating)
   Reduced glutathione + D-Lactaldehyde + NAD+ <=> H+ + (R)-S-Lactoylglutathione + NADH  (cytosol)
   Genes: QIH94_RS12680 [WP_014493614_1] or WP_039228707.1

9. Alcohol dehydrogenase  reverse rxn  acetaldehyde   ethanol, EC 1.1.1.71
   Acetaldehyde + H+ + NADH => Ethanol + NAD+  (cytosol)
   Genes: WP_014494202.1 or WP_039149846.1

10. Alcohol dehydrogenase (ethanol), EC 1.1.1.71
   Ethanol + NAD+ <=> Acetaldehyde + H+ + NADH  (cytosol)
   Genes: WP_014491195.1 or QIH94_RS12680 [WP_014493614_1] or WP_014494202.1 or WP_039149846.1

Subsystem: Pyruvate metabolism